One subsystem of Leptolyngbya_sp.O-77 (paromita98/RECONSTRUCTION-OF-GENOME-SCALE-METABOLIC-MODEL), a genome-scale metabolic model of an organism or community that the file does not name: 5 reactions and 3 genes.

reaction | equation | compartment | EC | gene rule | PMID
5,10-methylenetetrahydrofolate:NADP+ oxidoreductase | NADP + 5-10-Methylenetetrahydrofolate <-> NADPH + 5-10-Methenyltetrahydrofolate | cytosol | 1.5.1.5 | NZ_AP017367_1_1611713_1612558 | -
5,10-Methenyltetrahydrofolate 5-hydrolase(decyclizing) | H2O + 5-10-Methenyltetrahydrofolate <-> H+ + 10-Formyltetrahydrofolate | cytosol | 3.5.4.9 | NZ_AP017367_1_1611713_1612558 | -
5-methyltetrahydrofolate:ferredoxin oxidoreductase | 2 H+ + 5-10-Methylenetetrahydrofolate + 2 Reducedferredoxin -> 2 Oxidizedferredoxin + 5-Methyltetrahydrofolate | cytosol | 1.5.7.1 | NZ_AP017367_1_707652_708524 | -
formate dehydrogenase (ferredoxin) | H+ + CO2 + 2 Reducedferredoxin -> Formate + 2 Oxidizedferredoxin | cytosol | 1.17.99.7 | NZ_AP017367_1_4686467_4688557 | -
formate dehydrogenase (hydrogenase) | H+ + Formate -> CO2 + H2 | cytosol | 1.17.99.7 | NZ_AP017367_1_4686467_4688557 | -

Subsystem: LWP-GS